One subsystem of human (SysBioChalmers/EnzymeConstrained_humanModels), a genome-scale metabolic model of Homo sapiens: 18 reactions and 33 genes.

1. HMR_4315, EC 1.1.1.14
   D-glucitol + NAD+ <=> fructose + H+ + NADH  (cytosol)
   Genes: SORD

2. HMR_4310, EC 2.7.1.3
   ATP + fructose => ADP + fructose-1-phosphate  (cytosol)
   Genes: KHK

3. HMR_4318, EC 2.7.1.-
   ATP + fructose => ADP + fructose-3-phosphate  (cytosol)
   Genes: (FAM20B) or (FN3KRP) or (NOL9) or (FN3K) or (FGGY)

4. HMR_4319, EC 2.7.1.1
   ATP + fructose => ADP + fructose-6-phosphate  (cytosol)
   Genes: (HKDC1) or (HK1) or (HK2) or (HK3)

5. HMR_4297, EC 2.7.1.105
   ATP + fructose-6-phosphate => ADP + fructose-2,6-bisphosphate  (cytosol)
   Genes: (PFKFB4) or (PFKFB2) or (PFKFB1) or (PFKFB3)

6. HMR_4383, EC 5.3.1.8
   fructose-6-phosphate <=> mannose-6-phosphate  (cytosol)
   Genes: MPI

7. HMR_4385, EC 5.4.2.8
   mannose-6-phosphate => mannose-1-phosphate  (cytosol)
   Genes: (POLR3H) or (PMM1) or (PMM2)

8. HMR_4320, EC 2.7.1.-
   ATP + mannose-1-phosphate => ADP + D-mannose-1,6-bisphosphate  (cytosol)
   Genes: (FAM20B) or (FN3KRP) or (NOL9) or (FN3K) or (FGGY)

9. HMR_4386, EC 2.7.7.22, 2.7.7.13
   GDP + mannose-1-phosphate => GDP-mannose + Pi  (cytosol)
   Genes: (GMPPA) or (RNF123) or (GMPPB) or (AMIGO3)

10. HMR_4399, EC 4.2.1.47
   GDP-mannose => GDP-4-dehydro-6-deoxy-D-mannose + H2O  (cytosol)
   Genes: GMDS

11. HMR_4400, EC 1.1.1.271
   GDP-4-dehydro-6-deoxy-D-mannose + H+ + NADH => GDP-L-fucose + NAD+  (cytosol)
   Genes: GFUS [TSTA3]

12. HMR_4401, EC 2.7.7.30
   GDP-L-fucose + PPi <=> GTP + L-fucose-1-phosphate  (cytosol)
   Genes: (TNNI3K) or (FPGT)

13. HMR_4402, EC 2.7.1.52
   6-deoxy-L-galactose + ATP <=> ADP + L-fucose-1-phosphate  (cytosol)
   Genes: FUK

14. HMR_4387, EC 2.7.7.13
   GTP + mannose-1-phosphate => GDP-mannose + PPi  (cytosol)
   Genes: (GMPPA) or (GMPPB)

15. HMR_4316, EC 1.1.1.21
   D-glucitol + NADP+ <=> glucose + H+ + NADPH  (cytosol)
   Genes: (AKR1B1) or (AKR1B10)

16. HMR_4317, EC 2.7.1.-
   ATP + D-glucitol => ADP + sorbitol-3-phosphate  (cytosol)
   Genes: (FAM20B) or (FN3KRP) or (NOL9) or (FN3K) or (FGGY)

17. HMR_4356, EC 4.1.2.13
   DHAP + glyceraldehyde => fructose-1-phosphate  (cytosol)
   Genes: (ALDOC) or (ALDOB) or (ALDOA)

18. HMR_4403, EC 5.3.1.25
   6-deoxy-L-galactose => L-fuculose  (cytosol)

Subsystem: Fructose and mannose metabolism